One subsystem of Faecalibacterium_prausnitzii_SL3_3_fna_assembly_RAST_fbamodel_SEED_model (hzauzqy/Exogenous-Nutrients), a genome-scale metabolic model of Faecalibacterium prausnitzii: 7 reactions and 10 genes.
The model file names no subsystems; reactions are grouped by the subsystem or pathway that their identifiers have in BiGG, VMH, KEGG or MetaCyc, so a group may be only a fragment of its pathway.

1. propanoyl CoA formate C propanoyltransferase, EC 2.3.1.-, 2.3.1.54
   CoA + 2-Oxobutyrate <=> Formate + Propionyl-CoA  (cytosol_0)
   Genes: COBRAProtein49 [Faecalibacterium_prausnitzii_SL3_3.fna_assembly.RAST.CDS.1341]

2. propanoyl CoA phosphate propanoyltransferase, EC 2.3.1.-, 2.3.1.222, 2.3.1.8
   Phosphate + Propionyl-CoA <=> CoA + Propionyl phosphate  (cytosol_0)
   Genes: COBRAProtein56 [Faecalibacterium_prausnitzii_SL3_3.fna_assembly.RAST.CDS.3008] or COBRAProtein55 [Faecalibacterium_prausnitzii_SL3_3.fna_assembly.RAST.CDS.3007]

3. glycerone phosphate phosphate lyase methylglyoxal forming, EC 4.2.3.3
   Glycerone-phosphate => Phosphate + 2-Oxopropanal  (cytosol_0)
   Genes: COBRAProtein52 [Faecalibacterium_prausnitzii_SL3_3.fna_assembly.RAST.CDS.3156] or COBRAProtein51 [Faecalibacterium_prausnitzii_SL3_3.fna_assembly.RAST.CDS.2321]

4. aldose reductase (methylglyoxal), EC 1.1.1.-
   H+ + NADPH + 2-Oxopropanal <=> NADP + Acetol  (cytosol_0)
   Genes: COBRAProtein61 [Faecalibacterium_prausnitzii_SL3_3.fna_assembly.RAST.CDS.2934]

5. S methylmalonyl CoA carboxy lyase propanoyl CoA forming, EC 4.1.1.41, 4.1.1.94, 7.2.4.3
   H+ + D-methylmalonyl-CoA => CO2 + Propionyl-CoA  (cytosol_0)
   Genes: COBRAProtein264 [Faecalibacterium_prausnitzii_SL3_3.fna_assembly.RAST.CDS.3230] or COBRAProtein48 [Faecalibacterium_prausnitzii_SL3_3.fna_assembly.RAST.CDS.3232]

6. Propane-1,2-diol:NAD+ oxidoreductase, EC 1.1.1.77
   NAD + 1,2-Propanediol <=> H+ + NADH + L-Lactaldehyde  (cytosol_0)
   Genes: COBRAProtein566 [Faecalibacterium_prausnitzii_SL3_3.fna_assembly.RAST.CDS.2752]

7. Propane-1,3-diol:NAD+ 1-oxidoreductase, EC 1.1.1.1, 1.1.1.202
   H+ + NADH + Propanal <=> NAD + Optal  (cytosol_0)
   Genes: COBRAProtein19 [Faecalibacterium_prausnitzii_SL3_3.fna_assembly.RAST.CDS.1876]

Genes: COBRAProtein49, COBRAProtein52, COBRAProtein51, COBRAProtein56, COBRAProtein55, COBRAProtein264, COBRAProtein48, COBRAProtein566, COBRAProtein61, COBRAProtein19

Subsystem: Propanoate metabolism